Pantothenate and CoA biosynthesis in Shigella boydii
Subsystem of Shigella boydii CDC 3083-94_GCF_000020185.1.seed (wupeng1998/PEAR), a genome-scale metabolic model of Shigella boydii. It holds 13 reactions and 10 genes.
The model file names no subsystems; reactions are grouped by the subsystem or pathway that their identifiers have in BiGG, VMH, KEGG or MetaCyc, so a group may be only a fragment of its pathway.

1. ATP:pantothenate 4'-phosphotransferase, EC 2.7.1.33
   ATP + PAN → ADP + H+ + 4-phosphopantothenate  (cytosol)
   Genes: WP_000023091.1

2. (R)-4'-Phosphopantothenate:L-cysteine ligase, EC 6.3.2.5
   CTP + L-Cysteine + 4-phosphopantothenate → PPi + CMP + 2 H+ + (R)-4'-Phosphopantothenoyl-L-cysteine  (cytosol)
   Genes: WP_000050157.1

3. N-[(R)-4'-Phosphopantothenoyl]-L-cysteine carboxy-lyase, EC 4.1.1.36
   H+ + (R)-4'-Phosphopantothenoyl-L-cysteine → CO2 + Phosphopantetheine  (cytosol)
   Genes: WP_000050157.1

4. ATP:pantetheine-4'-phosphate adenylyltransferase, EC 2.7.7.3
   ATP + Phosphopantetheine → PPi + Dephospho-CoA  (cytosol)
   Genes: WP_001171866.1

5. ATP:dephospho-CoA 3'-phosphotransferase, EC 2.7.1.24
   ATP + Dephospho-CoA → ADP + CoA + H+  (cytosol)
   Genes: WP_001269516.1

6. (R)-4'-Phosphopantothenate:L-cysteine ligase, EC 6.3.2.5, 6.3.2.51
   ATP + L-Cysteine + 4-phosphopantothenate → PPi + AMP + 2 H+ + (R)-4'-Phosphopantothenoyl-L-cysteine  (cytosol)
   Genes: WP_000050157.1

7. (R)-Pantoate:NADP+ 2-oxidoreductase, EC 1.1.1.169
   NADP + Pantoate ⇌ NADPH + H+ + 2-Dehydropantoate  (cytosol)
   Genes: WP_000705867.1

8. 5,10-Methylenetetrahydrofolate:3-methyl-2-oxobutanoate hydroxymethyltransferase, EC 2.1.2.11
   H2O + 3-Methyl-2-oxobutanoate + 5-10-Methylenetetrahydrofolate ⇌ Tetrahydrofolate + 2-Dehydropantoate  (cytosol)
   Genes: WP_000805451.1

9. ATP:pantothenate 4'-phosphotransferase, EC 2.7.1.33, 2.7.1.34
   ATP + Pantetheine → ADP + H+ + Phosphopantetheine  (cytosol)
   Genes: WP_000023091.1

10. 2,3-Dihydroxy-3-methylbutanoate:NADP+ oxidoreductase (isomerizing), EC 1.1.1.86
   NADPH + H+ + ALCTT ⇌ NADP + 2,3-Dihydroxy-isovalerate  (cytosol)
   Genes: WP_001295253.1

11. 2,3-Dihydroxy-3-methylbutanoate hydro-lyase, EC 4.2.1.9
   2,3-Dihydroxy-isovalerate → H2O + 3-Methyl-2-oxobutanoate  (cytosol)
   Genes: WP_001127401.1

12. [Acyl-carrier-protein] 4'-pantetheine-phosphohydrolase, EC 3.1.4.14
   H2O + ACP → 2 H+ + Phosphopantetheine + apo-ACP  (cytosol)
   Genes: WP_001009875.1

13. CoA:apo-[acyl-carrier-protein] pantetheinephosphotransferase, EC 2.7.8.-, 2.7.8.7
   CoA + apo-ACP ⇌ Adenosine 3-5-bisphosphate + ACP  (cytosol)
   Genes: WP_000986029.1